One subsystem of JX_bin_13_pep (JianfengLiu1/Biohydrogen_GEMs_iMeta), a genome-scale metabolic model of an organism or community that the file does not name: 4 reactions and 3 genes.
The model file names no subsystems; reactions are grouped by the subsystem or pathway that their identifiers have in BiGG, VMH, KEGG or MetaCyc, so a group may be only a fragment of its pathway.

1. Galactose-6-phosphate isomerase
   D-Galactose 6-phosphate <=> D-Tagatose 6-phosphate  (cytosol)
   Genes: JX_bin_13_GM000667

2. CT6PT
   CTP + D-Tagatose 6-phosphate => CDP + H+ + D-Tagatose 1,6-biphosphate  (cytosol)
   Genes: JX_bin_13_GM000574 or JX_bin_13_GM000955

3. UT6PT
   D-Tagatose 6-phosphate + UTP => H+ + D-Tagatose 1,6-biphosphate + UDP  (cytosol)
   Genes: JX_bin_13_GM000574 or JX_bin_13_GM000955

4. Galactose 1 phosphate uridylyltransferase, EC 2.7.7.10, 2.7.7.64
   Alpha-D-Galactose 1-phosphate + H+ + UTP <=> Diphosphate + UDPgalactose  (cytosol)

Genes: JX_bin_13_GM000574, JX_bin_13_GM000955, JX_bin_13_GM000667

Subsystem: Galactose metabolism